De Novo Triacylglycerol Biosynthesis TG(18:4(6Z,9Z,12Z,15Z)/18:0/18:4(6Z,9Z,12Z,15Z)) (SMP0157962, PW159631)

Organism: Bos taurus
Category: Metabolite Pathway / Metabolic
Propagated by homology from SMP0025783

Description
A triglyceride (TG, triacylglycerol, TAG, or triacylglyceride) is an ester derived from glycerol and three fatty acids. Triglycerides are the main constituents of body fat in humans and other animals, as well as vegetable fat. They are also present in the blood to enable the bidirectional transference of adipose fat and blood glucose from the liver, and are a major component of human skin oils. (Wikipedia) De novo biosynthesis of triglycerides is also known as the phosphatidic acid pathway, and it is mainly associated with the liver and adipose tissue. All membrane-localized enzymes are coloured dark green in the image. First, dihydroxyacetone phosphate (or glycerone phosphate) from glycolysis is used by the cytosolic enzyme glycerol-3-phosphate dehydrogenase [NAD(+)] to synthesize sn-glycerol 3-phosphate. Second, the mitochondrial outer membrane enzyme glycerol-3-phosphate acyltransferase esterifies an acyl-group to the sn-1 position of sn-glycerol 3-phosphate to form 1-acyl-sn-glycerol 3-phosphate (lysophosphatidic acid or LPA). The next three steps are localized to the endoplasmic reticulum membrane. The enzyme 1-acyl-sn-glycerol-3-phosphate acyltransferase converts LPA into phosphatidic acid (1,2-diacyl-sn-glycerol 3-phosphate) by esterifying an acyl-group to the sn-2 position of the glycerol backbone. Next, magnesium-dependent phosphatidate phosphatase catalyzes the conversion of phosphatidic acid into diacylglycerol. Last, the enzyme diacylglycerol O-acyltransferase synthesizes triacylglycerol from diacylglycerol and a fatty acyl-CoA.

Reactions among these elements
1. Dihydroxyacetone phosphate + NADH => Glycerol 3-phosphate + NAD; enzyme: Glycerol-3-phosphate dehydrogenase [NAD(+)], cytoplasmic (GPD1)
2. Stearidonoyl-CoA + Glycerol 3-phosphate => Coenzyme A + LysoPA(18:4(6Z,9Z,12Z,15Z)/0:0); enzyme: Glycerol-3-phosphate acyltransferase (GNPAT)
3. LysoPA(18:4(6Z,9Z,12Z,15Z)/0:0) + Stearoyl-CoA => Coenzyme A + PA(18:4(6Z,9Z,12Z,15Z)/18:0); enzyme: 1-Acyl-sn-glycerol-3-phosphate acyltransferase
4. PA(18:4(6Z,9Z,12Z,15Z)/18:0) + Water => DG(18:4(6Z,9Z,12Z,15Z)/18:0/0:0) + Phosphate; enzyme: Phosphatidate phosphatase
5. DG(18:4(6Z,9Z,12Z,15Z)/18:0/0:0) + Stearidonoyl-CoA => TG(18:4(6Z,9Z,12Z,15Z)/18:0/18:4(6Z,9Z,12Z,15Z)) + Coenzyme A; enzyme: Diacylglycerol O-acyltransferase

Proteins
Glycerol-3-phosphate dehydrogenase [NAD(+)], cytoplasmic (GPD1, Q5EA88)

Metabolites
Coenzyme A; DG(18:4(6Z,9Z,12Z,15Z)/18:0/0:0); Dihydroxyacetone phosphate; Glycerol 3-phosphate; Hydrogen Ion; LysoPA(18:4(6Z,9Z,12Z,15Z)/0:0); NAD; NADH; PA(18:4(6Z,9Z,12Z,15Z)/18:0); Phosphate; Stearidonoyl-CoA; Stearoyl-CoA; TG(18:4(6Z,9Z,12Z,15Z)/18:0/18:4(6Z,9Z,12Z,15Z)); Water

References
PMID 16305752, PMID 16276094, PMID 11860120, PMID 19393038, PMID 11827942, PMID 12077321